De Novo Triacylglycerol Biosynthesis TG(10:0/10:0/i-14:0) (SMP0101247, PW102287)

Organism: Mus musculus
Category: Metabolic

Summary
A triglyceride (TG, triacylglycerol, TAG, or triacylglyceride) is an ester derived from glycerol and three fatty acids. Triglycerides are the main constituents of body fat in humans and other animals, as well as vegetable fat. They are also present in the blood to enable the bidirectional transference of adipose fat and blood glucose from the liver, and are a major component of human skin oils (Wikipedia). De novo biosynthesis of triglycerides is also known as the phosphatidic acid pathway, and it is mainly associated with the liver and adipose tissue. All membrane-localized enzymes are coloured dark green in the image. First, dihydroxyacetone phosphate (or glycerone phosphate) from glycolysis is used by the cytosolic enzyme glycerol-3-phosphate dehydrogenase [NAD(+)] to synthesize sn-glycerol 3-phosphate. Second, the mitochondrial outer membrane enzyme glycerol-3-phosphate acyltransferase esterifies an acyl-group to the sn-1 position of sn-glycerol 3-phosphate to form 1-acyl-sn-glycerol 3-phosphate (lysophosphatidic acid or LPA). The next three steps are localized to the endoplasmic reticulum membrane. The enzyme 1-acyl-sn-glycerol-3-phosphate acyltransferase converts LPA into phosphatidic acid (1,2-diacyl-sn-glycerol 3-phosphate) by esterifying an acyl-group to the sn-2 position of the glycerol backbone. Next, magnesium-dependent phosphatidate phosphatase catalyzes the conversion of phosphatidic acid into diacylglycerol. Last, the enzyme diacylglycerol O-acyltransferase synthesizes triacylglycerol from diacylglycerol and a fatty acyl-CoA.

Steps
1. NADH + Dihydroxyacetone phosphate + Hydrogen Ion => NAD + Glycerol 3-phosphate; catalysed by Glycerol-3-phosphate dehydrogenase [NAD(+)], cytoplasmic (Gpd1)
2. Decanoyl-CoA + Glycerol 3-phosphate => Coenzyme A + LPA(10:0/0:0); catalysed by Glycerol-3-phosphate acyltransferase 1, mitochondrial (Gpam)
3. Transport: LPA(10:0/0:0) [Mitochondrial Outer Membrane] => LPA(10:0/0:0) [Endoplasmic Reticulum Membrane]
4. LPA(10:0/0:0) + Decanoyl-CoA => Coenzyme A + PA(10:0/10:0); catalysed by 1-acyl-sn-glycerol-3-phosphate acyltransferase beta (Agpat2)
5. Water + PA(10:0/10:0) => DG(10:0/10:0/0:0) + Phosphate; catalysed by Phosphatidate phosphatase LPIN1 (Lpin1)
6. DG(10:0/10:0/0:0) + Isotetradecanoyl-CoA => Coenzyme A + TG(10:0/10:0/i-14:0); catalysed by Diacylglycerol O-acyltransferase 1 (Dgat1)

Linked pathways
Glycolysis via Dihydroxyacetone phosphate

Proteins
Diacylglycerol O-acyltransferase 1 (Dgat1, Q9Z2A7); Glycerol-3-phosphate acyltransferase 1, mitochondrial (Gpam, Q61586); Phosphatidate phosphatase LPIN1 (Lpin1, Q91ZP3); 1-acyl-sn-glycerol-3-phosphate acyltransferase beta (Agpat2, Q8K3K7); Glycerol-3-phosphate dehydrogenase [NAD(+)], cytoplasmic (Gpd1, P13707)

Metabolites
Coenzyme A; DG(10:0/10:0/0:0); Decanoyl-CoA; Dihydroxyacetone phosphate; Glycerol 3-phosphate; Hydrogen Ion; Isotetradecanoyl-CoA; LPA(10:0/0:0); NAD; NADH; PA(10:0/10:0); Phosphate; TG(10:0/10:0/i-14:0); Water